L_lactis_310 (DriesClose/Validation-PaRMMoSaHN), a genome-scale metabolic model of an organism or community that the file does not name: subsystems with one or two reactions (part 1 of 4)

pyruvate fermentation to acetoin III
1. pyruvate:thiamin diphosphate acetaldehydetransferase (decarboxylating), EC 2.2.1.6, 4.1.3.18
   H+ + Pyruvate + TPP => CO2 + 2-Hydroxyethyl-ThPP  (cytosol)
   Genes: MAHDIM_00660 and (MAHDIM_00665 or MAHDIM_06900) and (MAHDIM_06735 or MAHDIM_06895 or MAHDIM_11745)

acetaldehyde biosynthesis II
1. pyruvate:thiamin diphosphate acetaldehydetransferase (decarboxylating), EC 2.2.1.6, 4.1.3.18
   H+ + Pyruvate + TPP => CO2 + 2-Hydroxyethyl-ThPP  (cytosol)
   Genes: MAHDIM_00660 and (MAHDIM_00665 or MAHDIM_06900) and (MAHDIM_06735 or MAHDIM_06895 or MAHDIM_11745)

alkylnitronates degradation
1. 2-Nitropropane:oxygen 2-oxidoreductase, EC 1.13.12.16, 1.13.11.32
   O2 + 2 2-Nitropropane => 2 H+ + 2 Nitrite + 2 Acetone  (cytosol)
   Genes: MAHDIM_10145

lychnose and isolychnose biosynthesis
1. raffinose:raffinose 1F-alpha-D-galactosyltransferase, EC 2.4.1.166
   2 Melitose <=> Sucrose + 1F-alpha-D-Galactosylraffinose  (cytosol)
   Genes: MAHDIM_01650
2. raffinose:raffinose 3F-alpha-D-galactosyltransferase, EC 2.4.1.166
   2 Melitose <=> Sucrose + 3F-alpha-D-Galactosylraffinose  (cytosol)
   Genes: MAHDIM_01650

stellariose and mediose biosynthesis
1. raffinose:raffinose 1F-alpha-D-galactosyltransferase, EC 2.4.1.166
   2 Melitose <=> Sucrose + 1F-alpha-D-Galactosylraffinose  (cytosol)
   Genes: MAHDIM_01650
2. raffinose:raffinose 3F-alpha-D-galactosyltransferase, EC 2.4.1.166
   2 Melitose <=> Sucrose + 3F-alpha-D-Galactosylraffinose  (cytosol)
   Genes: MAHDIM_01650

PWY2B4Q-9
1. ATP phosphohydrolase (protein-secreting), EC 7.1.2.2, 3.6.3.14
   H2O + ATP => Phosphate + H+ + ADP  (cytosol)
   Genes: (MAHDIM_10025 and MAHDIM_10035) or MAHDIM_01640 or MAHDIM_01930 or MAHDIM_01935 or MAHDIM_02195 or MAHDIM_02200 or MAHDIM_04320 or MAHDIM_05785 or MAHDIM_05940 or MAHDIM_07255 or MAHDIM_07260 or MAHDIM_09680 or MAHDIM_09685 or MAHDIM_10005 or MAHDIM_10190
2. ATP phosphohydrolase (lipopolysaccharide-exporting), EC 7.5.2.5, 3.6.3.39
   H2O [cytosol] + ATP [cytosol] + kdo2-lipid a [cytosol] => Phosphate [cytosol] + H+ [cytosol] + ADP [cytosol] + kdo2-lipid a [extracellular space]
   Genes: MAHDIM_04320

arsenate detoxification III (mycothiol)
1. ATP phosphohydrolase (protein-secreting), EC 7.1.2.2, 3.6.3.14
   H2O + ATP => Phosphate + H+ + ADP  (cytosol)
   Genes: (MAHDIM_10025 and MAHDIM_10035) or MAHDIM_01640 or MAHDIM_01930 or MAHDIM_01935 or MAHDIM_02195 or MAHDIM_02200 or MAHDIM_04320 or MAHDIM_05785 or MAHDIM_05940 or MAHDIM_07255 or MAHDIM_07260 or MAHDIM_09680 or MAHDIM_09685 or MAHDIM_10005 or MAHDIM_10190
2. ATP phosphohydrolase (ferric-ion-transporting), EC 3.6.3.30, 7.2.2.e
   H2O [cytosol] + ATP [cytosol] + fe3 [extracellular space] => Phosphate [cytosol] + H+ [cytosol] + ADP [cytosol] + fe3 [cytosol]
   Genes: MAHDIM_00035 or MAHDIM_01935 or MAHDIM_02140 or MAHDIM_02285 or MAHDIM_02295 or MAHDIM_02740 or MAHDIM_04320 or MAHDIM_04885 or MAHDIM_06625 or MAHDIM_07500 or MAHDIM_07505 or MAHDIM_07510

oleandomycin activation/inactivation
1. ATP phosphohydrolase (protein-secreting), EC 7.1.2.2, 3.6.3.14
   H2O + ATP => Phosphate + H+ + ADP  (cytosol)
   Genes: (MAHDIM_10025 and MAHDIM_10035) or MAHDIM_01640 or MAHDIM_01930 or MAHDIM_01935 or MAHDIM_02195 or MAHDIM_02200 or MAHDIM_04320 or MAHDIM_05785 or MAHDIM_05940 or MAHDIM_07255 or MAHDIM_07260 or MAHDIM_09680 or MAHDIM_09685 or MAHDIM_10005 or MAHDIM_10190
2. xenobiotic-transporting ATPase, EC 7.6.2.2, 3.6.3.44
   H2O [cytosol] + ATP [cytosol] + Puromycin [cytosol] => Phosphate [cytosol] + H+ [cytosol] + ADP [cytosol] + Puromycin [extracellular space]
   Genes: MAHDIM_01930 or MAHDIM_01935 or MAHDIM_02195 or MAHDIM_02200 or MAHDIM_04320 or MAHDIM_07255 or MAHDIM_07260

arsenate detoxification II
1. ATP phosphohydrolase (protein-secreting), EC 7.1.2.2, 3.6.3.14
   H2O + ATP => Phosphate + H+ + ADP  (cytosol)
   Genes: (MAHDIM_10025 and MAHDIM_10035) or MAHDIM_01640 or MAHDIM_01930 or MAHDIM_01935 or MAHDIM_02195 or MAHDIM_02200 or MAHDIM_04320 or MAHDIM_05785 or MAHDIM_05940 or MAHDIM_07255 or MAHDIM_07260 or MAHDIM_09680 or MAHDIM_09685 or MAHDIM_10005 or MAHDIM_10190
2. ATP phosphohydrolase (ferric-ion-transporting), EC 3.6.3.30, 7.2.2.e
   H2O [cytosol] + ATP [cytosol] + fe3 [extracellular space] => Phosphate [cytosol] + H+ [cytosol] + ADP [cytosol] + fe3 [cytosol]
   Genes: MAHDIM_00035 or MAHDIM_01935 or MAHDIM_02140 or MAHDIM_02285 or MAHDIM_02295 or MAHDIM_02740 or MAHDIM_04320 or MAHDIM_04885 or MAHDIM_06625 or MAHDIM_07500 or MAHDIM_07505 or MAHDIM_07510

roxarsone degradation I
1. ATP phosphohydrolase (protein-secreting), EC 7.1.2.2, 3.6.3.14
   H2O + ATP => Phosphate + H+ + ADP  (cytosol)
   Genes: (MAHDIM_10025 and MAHDIM_10035) or MAHDIM_01640 or MAHDIM_01930 or MAHDIM_01935 or MAHDIM_02195 or MAHDIM_02200 or MAHDIM_04320 or MAHDIM_05785 or MAHDIM_05940 or MAHDIM_07255 or MAHDIM_07260 or MAHDIM_09680 or MAHDIM_09685 or MAHDIM_10005 or MAHDIM_10190
2. ATP phosphohydrolase (ferric-ion-transporting), EC 3.6.3.30, 7.2.2.e
   H2O [cytosol] + ATP [cytosol] + fe3 [extracellular space] => Phosphate [cytosol] + H+ [cytosol] + ADP [cytosol] + fe3 [cytosol]
   Genes: MAHDIM_00035 or MAHDIM_01935 or MAHDIM_02140 or MAHDIM_02285 or MAHDIM_02295 or MAHDIM_02740 or MAHDIM_04320 or MAHDIM_04885 or MAHDIM_06625 or MAHDIM_07500 or MAHDIM_07505 or MAHDIM_07510

PWY-8421
1. ATP phosphohydrolase (protein-secreting), EC 7.1.2.2, 3.6.3.14
   H2O + ATP => Phosphate + H+ + ADP  (cytosol)
   Genes: (MAHDIM_10025 and MAHDIM_10035) or MAHDIM_01640 or MAHDIM_01930 or MAHDIM_01935 or MAHDIM_02195 or MAHDIM_02200 or MAHDIM_04320 or MAHDIM_05785 or MAHDIM_05940 or MAHDIM_07255 or MAHDIM_07260 or MAHDIM_09680 or MAHDIM_09685 or MAHDIM_10005 or MAHDIM_10190
2. ATP phosphohydrolase (lipopolysaccharide-exporting), EC 7.5.2.5, 3.6.3.39
   H2O [cytosol] + ATP [cytosol] + kdo2-lipid a [cytosol] => Phosphate [cytosol] + H+ [cytosol] + ADP [cytosol] + kdo2-lipid a [extracellular space]
   Genes: MAHDIM_04320

PWY-8422
1. ATP phosphohydrolase (protein-secreting), EC 7.1.2.2, 3.6.3.14
   H2O + ATP => Phosphate + H+ + ADP  (cytosol)
   Genes: (MAHDIM_10025 and MAHDIM_10035) or MAHDIM_01640 or MAHDIM_01930 or MAHDIM_01935 or MAHDIM_02195 or MAHDIM_02200 or MAHDIM_04320 or MAHDIM_05785 or MAHDIM_05940 or MAHDIM_07255 or MAHDIM_07260 or MAHDIM_09680 or MAHDIM_09685 or MAHDIM_10005 or MAHDIM_10190
2. ATP phosphohydrolase (lipopolysaccharide-exporting), EC 7.5.2.5, 3.6.3.39
   H2O [cytosol] + ATP [cytosol] + kdo2-lipid a [cytosol] => Phosphate [cytosol] + H+ [cytosol] + ADP [cytosol] + kdo2-lipid a [extracellular space]
   Genes: MAHDIM_04320

PWY-8423
1. ATP phosphohydrolase (protein-secreting), EC 7.1.2.2, 3.6.3.14
   H2O + ATP => Phosphate + H+ + ADP  (cytosol)
   Genes: (MAHDIM_10025 and MAHDIM_10035) or MAHDIM_01640 or MAHDIM_01930 or MAHDIM_01935 or MAHDIM_02195 or MAHDIM_02200 or MAHDIM_04320 or MAHDIM_05785 or MAHDIM_05940 or MAHDIM_07255 or MAHDIM_07260 or MAHDIM_09680 or MAHDIM_09685 or MAHDIM_10005 or MAHDIM_10190
2. ATP phosphohydrolase (lipopolysaccharide-exporting), EC 7.5.2.5, 3.6.3.39
   H2O [cytosol] + ATP [cytosol] + kdo2-lipid a [cytosol] => Phosphate [cytosol] + H+ [cytosol] + ADP [cytosol] + kdo2-lipid a [extracellular space]
   Genes: MAHDIM_04320

PI-ABC-TRANS
1. ATP phosphohydrolase (protein-secreting), EC 7.1.2.2, 3.6.3.14
   H2O + ATP => Phosphate + H+ + ADP  (cytosol)
   Genes: (MAHDIM_10025 and MAHDIM_10035) or MAHDIM_01640 or MAHDIM_01930 or MAHDIM_01935 or MAHDIM_02195 or MAHDIM_02200 or MAHDIM_04320 or MAHDIM_05785 or MAHDIM_05940 or MAHDIM_07255 or MAHDIM_07260 or MAHDIM_09680 or MAHDIM_09685 or MAHDIM_10005 or MAHDIM_10190
2. phosphate-transporting ATPase, EC 3.6.3.27, 3.A.1.7.-, 7.3.2.1
   H2O [cytosol] + ATP [cytosol] + Phosphate [extracellular space] => 2 Phosphate [cytosol] + H+ [cytosol] + ADP [cytosol]
   Genes: MAHDIM_02140 or MAHDIM_02740 or MAHDIM_05785 or MAHDIM_06625 or MAHDIM_09680 or MAHDIM_09685 or MAHDIM_10005 or MAHDIM_10190 or MAHDIM_12715

NA-F0F1ATPSYN
1. ATP phosphohydrolase (protein-secreting), EC 7.1.2.2, 3.6.3.14
   H2O + ATP => Phosphate + H+ + ADP  (cytosol)
   Genes: (MAHDIM_10025 and MAHDIM_10035) or MAHDIM_01640 or MAHDIM_01930 or MAHDIM_01935 or MAHDIM_02195 or MAHDIM_02200 or MAHDIM_04320 or MAHDIM_05785 or MAHDIM_05940 or MAHDIM_07255 or MAHDIM_07260 or MAHDIM_09680 or MAHDIM_09685 or MAHDIM_10005 or MAHDIM_10190
2. Na+ F1FO ATP synthase, EC 7.2.2.1, 3.6.3.15
   Phosphate [cytosol] + H+ [cytosol] + ADP [cytosol] + 4 Na+ [extracellular space] => H2O [cytosol] + ATP [cytosol] + 4 Na+ [cytosol]
   Genes: MAHDIM_10025 and MAHDIM_10035

iron reduction and absorption
1. Fe2+:NAD+ oxidoreductase, EC 1.16.1.7
   NADH + 2 fe3 => H+ + NAD + 2 Fe2+  (cytosol)

L-glutamate biosynthesis IV
1. L-glutamate:NAD+ oxidoreductase (transaminating), EC 1.4.1.14
   NAD + 2 L-Glutamate <=> H+ + NADH + 2-Oxoglutarate + L-Glutamine  (cytosol)
   Genes: MAHDIM_07320 and MAHDIM_07325

L-glutamine degradation II
1. L-Glutamate:NADP+ oxidoreductase (transaminating), EC 1.4.1.13, 2.6.1.53
   H+ + 2-Oxoglutarate + L-Glutamine + NADPH => 2 L-Glutamate + NADP  (cytosol)
   Genes: MAHDIM_07320 and MAHDIM_07325

NAD biosynthesis III (from nicotinamide)
1. ATP:nicotinamide-nucleotide adenylyltransferase, EC 2.7.7.18
   ATP + Nicotinamide ribonucleotide <=> PPi + NAD  (cytosol)
   Genes: MAHDIM_06300
2. ATP:nicotinamide-nucleotide adenylyltransferase, EC 2.7.7.18
   ATP + Nicotinate ribonucleotide <=> PPi + Deamido-NAD  (cytosol)
   Genes: MAHDIM_06300

NAD salvage pathway IV (from nicotinamide riboside)
1. ATP:nicotinamide-nucleotide adenylyltransferase, EC 2.7.7.18
   ATP + Nicotinamide ribonucleotide <=> PPi + NAD  (cytosol)
   Genes: MAHDIM_06300
2. ATP:nicotinamide-nucleotide adenylyltransferase, EC 2.7.7.18
   ATP + Nicotinate ribonucleotide <=> PPi + Deamido-NAD  (cytosol)
   Genes: MAHDIM_06300

guadinomine B biosynthesis
1. Carbon-dioxide:ammonia ligase (ADP-forming,carbamate-phosphorylating), EC 6.3.4.16, 2.7.2.5
   H2O + CO2 + 2 ATP + NH3 => Phosphate + 3 H+ + 2 ADP + Carbamoylphosphate  (cytosol)
   Genes: MAHDIM_07725

flavin biosynthesis IV (mammalian)
1. ATP:riboflavin 5'-phosphotransferase, EC 2.7.1.26
   Riboflavin + ATP => H+ + ADP + FMN  (cytosol)
   Genes: MAHDIM_06435
2. ATP:FMN adenylyltransferase, EC 2.7.7.2
   ATP + FMN <=> PPi + FAD  (cytosol)
   Genes: MAHDIM_06435

ethylene biosynthesis I (plants)
1. ATP:L-methionine S-adenosyltransferase, EC 2.5.1.6, 2.4.2.13
   H2O + ATP + L-Methionine => PPi + Phosphate + H+ + S-Adenosyl-L-methionine  (cytosol)
   Genes: MAHDIM_11030
2. ATP:L-selenomethione S-adenosyltransferase, EC 2.5.1.6, 2.4.2.13
   H2O + ATP + Selenomethionine => PPi + Phosphate + H+ + Se-Adenosylselenomethionine  (cytosol)
   Genes: MAHDIM_11030

L-methionine degradation I (to L-homocysteine)
1. ATP:L-methionine S-adenosyltransferase, EC 2.5.1.6, 2.4.2.13
   H2O + ATP + L-Methionine => PPi + Phosphate + H+ + S-Adenosyl-L-methionine  (cytosol)
   Genes: MAHDIM_11030
2. ATP:L-selenomethione S-adenosyltransferase, EC 2.5.1.6, 2.4.2.13
   H2O + ATP + Selenomethionine => PPi + Phosphate + H+ + Se-Adenosylselenomethionine  (cytosol)
   Genes: MAHDIM_11030

2'-deoxymugineic acid phytosiderophore biosynthesis
1. ATP:L-methionine S-adenosyltransferase, EC 2.5.1.6, 2.4.2.13
   H2O + ATP + L-Methionine => PPi + Phosphate + H+ + S-Adenosyl-L-methionine  (cytosol)
   Genes: MAHDIM_11030
2. ATP:L-selenomethione S-adenosyltransferase, EC 2.5.1.6, 2.4.2.13
   H2O + ATP + Selenomethionine => PPi + Phosphate + H+ + Se-Adenosylselenomethionine  (cytosol)
   Genes: MAHDIM_11030

S-adenosyl-L-methionine biosynthesis
1. ATP:L-methionine S-adenosyltransferase, EC 2.5.1.6, 2.4.2.13
   H2O + ATP + L-Methionine => PPi + Phosphate + H+ + S-Adenosyl-L-methionine  (cytosol)
   Genes: MAHDIM_11030
2. ATP:L-selenomethione S-adenosyltransferase, EC 2.5.1.6, 2.4.2.13
   H2O + ATP + Selenomethionine => PPi + Phosphate + H+ + Se-Adenosylselenomethionine  (cytosol)
   Genes: MAHDIM_11030

SO4ASSIM-PWY2
1. Adenosine 3',5'-bisphosphate 3'-phosphohydrolase, EC 3.1.3.7
   H2O + Adenosine 3-5-bisphosphate => Phosphate + AMP  (cytosol)
   Genes: MAHDIM_04425
2. 3'-Phospho-5'-adenylyl sulfate 3'-phosphohydrolase, EC 3.1.3.7
   H2O + 3-phosphoadenylylsulfate => Phosphate + APS  (cytosol)
   Genes: MAHDIM_04425

L-malate degradation II
1. (S)-malate:NAD+ oxidoreductase (decarboxylating), EC 1.1.1.38
   NAD + L-Malate => CO2 + Pyruvate + NADH  (cytosol)
   Genes: MAHDIM_05675
2. oxaloacetate carboxy-lyase (pyruvate-forming), EC 1.1.1.38
   H+ + Oxaloacetate => CO2 + Pyruvate  (cytosol)
   Genes: MAHDIM_03765

D-malate degradation
1. (R)-Malate:NAD+ oxidoreductase (decarboxylating), EC 1.1.1.83
   NAD + D-Malate => CO2 + Pyruvate + NADH  (cytosol)
   Genes: MAHDIM_06870

gentisate degradation II
1. (R)-Malate:NAD+ oxidoreductase (decarboxylating), EC 1.1.1.83
   NAD + D-Malate => CO2 + Pyruvate + NADH  (cytosol)
   Genes: MAHDIM_06870
2. (R)-Malate hydro-lyase, EC 4.2.1.31
   D-Malate <=> H2O + Maleate  (cytosol)
   Genes: MAHDIM_06875 and MAHDIM_06880

methylgallate degradation
1. oxaloacetate carboxy-lyase (pyruvate-forming), EC 1.1.1.38
   H+ + Oxaloacetate => CO2 + Pyruvate  (cytosol)
   Genes: MAHDIM_03765
2. D-4-Hydroxy-2-oxoglutarate glyoxylate-lyase, EC 4.1.2.55, 4.1.2.14
   (2R)-2-hydroxy-4-oxopentanedioate <=> Pyruvate + Glyoxalate  (cytosol)
   Genes: MAHDIM_03765 or MAHDIM_09180

protocatechuate degradation I (meta-cleavage pathway)
1. oxaloacetate carboxy-lyase (pyruvate-forming), EC 1.1.1.38
   H+ + Oxaloacetate => CO2 + Pyruvate  (cytosol)
   Genes: MAHDIM_03765
2. D-4-Hydroxy-2-oxoglutarate glyoxylate-lyase, EC 4.1.2.55, 4.1.2.14
   (2R)-2-hydroxy-4-oxopentanedioate <=> Pyruvate + Glyoxalate  (cytosol)
   Genes: MAHDIM_03765 or MAHDIM_09180

C4 photosynthetic carbon assimilation cycle, NADP-ME type
1. oxaloacetate carboxy-lyase (pyruvate-forming), EC 1.1.1.38
   H+ + Oxaloacetate => CO2 + Pyruvate  (cytosol)
   Genes: MAHDIM_03765

hypoglycin biosynthesis
1. L-serine ammonia-lyase, EC 4.3.1.19, 4.2.1.16
   L-Serine => Pyruvate + NH3  (cytosol)
   Genes: MAHDIM_04865 and MAHDIM_04870
2. L-threonine ammonia-lyase (2-oxobutanoate-forming), EC 4.3.1.19, 4.2.1.16
   L-Threonine => NH3 + 2-Oxobutyrate  (cytosol)
   Genes: MAHDIM_06910

2-aminoethylphosphonate degradation I
1. acetaldehyde:NAD+ oxidoreductase (CoA-acetylating), EC 1.2.1.10
   NAD + CoA + Acetaldehyde <=> H+ + NADH + Acetyl-CoA  (cytosol)
   Genes: MAHDIM_12250
2. butanal:NAD+ oxidoreductase (CoA-acylating), EC 1.2.1.10
   NAD + CoA + Butanal <=> H+ + NADH + Butyryl-CoA  (cytosol)
   Genes: MAHDIM_12250

2-hydroxypenta-2,4-dienoate degradation
1. acetaldehyde:NAD+ oxidoreductase (CoA-acetylating), EC 1.2.1.10
   NAD + CoA + Acetaldehyde <=> H+ + NADH + Acetyl-CoA  (cytosol)
   Genes: MAHDIM_12250
2. butanal:NAD+ oxidoreductase (CoA-acylating), EC 1.2.1.10
   NAD + CoA + Butanal <=> H+ + NADH + Butyryl-CoA  (cytosol)
   Genes: MAHDIM_12250

L-threonine degradation IV
1. acetaldehyde:NAD+ oxidoreductase (CoA-acetylating), EC 1.2.1.10
   NAD + CoA + Acetaldehyde <=> H+ + NADH + Acetyl-CoA  (cytosol)
   Genes: MAHDIM_12250
2. butanal:NAD+ oxidoreductase (CoA-acylating), EC 1.2.1.10
   NAD + CoA + Butanal <=> H+ + NADH + Butyryl-CoA  (cytosol)
   Genes: MAHDIM_12250

triethylamine degradation
1. acetaldehyde:NAD+ oxidoreductase (CoA-acetylating), EC 1.2.1.10
   NAD + CoA + Acetaldehyde <=> H+ + NADH + Acetyl-CoA  (cytosol)
   Genes: MAHDIM_12250
2. butanal:NAD+ oxidoreductase (CoA-acylating), EC 1.2.1.10
   NAD + CoA + Butanal <=> H+ + NADH + Butyryl-CoA  (cytosol)
   Genes: MAHDIM_12250

sulfoacetaldehyde degradation IV
1. acetaldehyde:NAD+ oxidoreductase (CoA-acetylating), EC 1.2.1.10
   NAD + CoA + Acetaldehyde <=> H+ + NADH + Acetyl-CoA  (cytosol)
   Genes: MAHDIM_12250
2. butanal:NAD+ oxidoreductase (CoA-acylating), EC 1.2.1.10
   NAD + CoA + Butanal <=> H+ + NADH + Butyryl-CoA  (cytosol)
   Genes: MAHDIM_12250

methanogenesis from acetate
1. acetyl-CoA:phosphate acetyltransferase, EC 2.3.1.8
   Phosphate + Acetyl-CoA <=> CoA + Acetylphosphate  (cytosol)
   Genes: MAHDIM_09350
2. ATP:acetate phosphotransferase, EC 2.7.2.1
   ATP + Acetate <=> ADP + Acetylphosphate  (cytosol)
   Genes: MAHDIM_11590 or MAHDIM_11595

gallate degradation III (anaerobic)
1. acetyl-CoA:phosphate acetyltransferase, EC 2.3.1.8
   Phosphate + Acetyl-CoA <=> CoA + Acetylphosphate  (cytosol)
   Genes: MAHDIM_09350
2. ATP:acetate phosphotransferase, EC 2.7.2.1
   ATP + Acetate <=> ADP + Acetylphosphate  (cytosol)
   Genes: MAHDIM_11590 or MAHDIM_11595

acetate and ATP formation from acetyl-CoA I
1. acetyl-CoA:phosphate acetyltransferase, EC 2.3.1.8
   Phosphate + Acetyl-CoA <=> CoA + Acetylphosphate  (cytosol)
   Genes: MAHDIM_09350
2. ATP:acetate phosphotransferase, EC 2.7.2.1
   ATP + Acetate <=> ADP + Acetylphosphate  (cytosol)
   Genes: MAHDIM_11590 or MAHDIM_11595

sulfoacetaldehyde degradation I
1. acetyl-CoA:phosphate acetyltransferase, EC 2.3.1.8
   Phosphate + Acetyl-CoA <=> CoA + Acetylphosphate  (cytosol)
   Genes: MAHDIM_09350
2. acetyl-phosphate:sulfite S-acetyltransferase (acyl-phosphate hydrolysing, 2-oxoethyl-forming), EC 2.3.3.15, 4.4.1.12
   Phosphate + Sulfoacetaldehyde => Acetylphosphate + Sulfite  (cytosol)
   Genes: MAHDIM_06895 or MAHDIM_11745

pyruvate fermentation to acetate II
1. acetyl-CoA:phosphate acetyltransferase, EC 2.3.1.8
   Phosphate + Acetyl-CoA <=> CoA + Acetylphosphate  (cytosol)
   Genes: MAHDIM_09350
2. ATP:acetate phosphotransferase, EC 2.7.2.1
   ATP + Acetate <=> ADP + Acetylphosphate  (cytosol)
   Genes: MAHDIM_11590 or MAHDIM_11595

sulfolactate degradation II
1. acetyl-CoA:phosphate acetyltransferase, EC 2.3.1.8
   Phosphate + Acetyl-CoA <=> CoA + Acetylphosphate  (cytosol)
   Genes: MAHDIM_09350
2. acetyl-phosphate:sulfite S-acetyltransferase (acyl-phosphate hydrolysing, 2-oxoethyl-forming), EC 2.3.3.15, 4.4.1.12
   Phosphate + Sulfoacetaldehyde => Acetylphosphate + Sulfite  (cytosol)
   Genes: MAHDIM_06895 or MAHDIM_11745

acetoacetate degradation (to acetyl CoA)
1. Acetyl-CoA:acetyl-CoA C-acetyltransferase, EC 2.3.1.16, 2.3.1.9
   2 Acetyl-CoA <=> CoA + Acetoacetyl-CoA  (cytosol)
   Genes: MAHDIM_08525 or MAHDIM_10125
2. butanoyl-CoA:acetyl-CoA C-butanoyltransferase, EC 2.3.1.9, 2.3.1.16
   Acetyl-CoA + Butyryl-CoA <=> CoA + 3-Oxohexanoyl-CoA  (cytosol)
   Genes: MAHDIM_08525 or MAHDIM_10125

ketolysis
1. Acetyl-CoA:acetyl-CoA C-acetyltransferase, EC 2.3.1.16, 2.3.1.9
   2 Acetyl-CoA <=> CoA + Acetoacetyl-CoA  (cytosol)
   Genes: MAHDIM_08525 or MAHDIM_10125
2. butanoyl-CoA:acetyl-CoA C-butanoyltransferase, EC 2.3.1.9, 2.3.1.16
   Acetyl-CoA + Butyryl-CoA <=> CoA + 3-Oxohexanoyl-CoA  (cytosol)
   Genes: MAHDIM_08525 or MAHDIM_10125

L-glutamate biosynthesis II
1. L-Glutamate:NADP+ oxidoreductase (deaminating), EC 1.4.1.4
   H2O + L-Glutamate + NADP <=> H+ + 2-Oxoglutarate + NADPH + NH3  (cytosol)
   Genes: MAHDIM_07320 and MAHDIM_07325

L-glutamate biosynthesis III
1. L-Glutamate:NADP+ oxidoreductase (deaminating), EC 1.4.1.4
   H2O + L-Glutamate + NADP <=> H+ + 2-Oxoglutarate + NADPH + NH3  (cytosol)
   Genes: MAHDIM_07320 and MAHDIM_07325

L-glutamate degradation X
1. L-Glutamate:NADP+ oxidoreductase (deaminating), EC 1.4.1.4
   H2O + L-Glutamate + NADP <=> H+ + 2-Oxoglutarate + NADPH + NH3  (cytosol)
   Genes: MAHDIM_07320 and MAHDIM_07325

L-glutamine degradation I
1. L-Glutamine amidohydrolase, EC 3.5.1.38, 3.5.1.2
   H2O + L-Glutamine => L-Glutamate + NH3  (cytosol)
   Genes: MAHDIM_06835 and MAHDIM_08320
2. D-Glutamine amidohydrolase, EC 3.5.1.38, 3.5.1.2
   H2O + D-Glutamine => NH3 + D-Glutamate  (cytosol)
   Genes: MAHDIM_06835 and MAHDIM_08320

L-glutamate biosynthesis I
1. L-Glutamine amidohydrolase, EC 3.5.1.38, 3.5.1.2
   H2O + L-Glutamine => L-Glutamate + NH3  (cytosol)
   Genes: MAHDIM_06835 and MAHDIM_08320
2. D-Glutamine amidohydrolase, EC 3.5.1.38, 3.5.1.2
   H2O + D-Glutamine => NH3 + D-Glutamate  (cytosol)
   Genes: MAHDIM_06835 and MAHDIM_08320

L-alanine degradation II (to D-lactate)
1. L-Alanine:2-oxoglutarate aminotransferase, EC 2.6.1.2
   2-Oxoglutarate + L-Alanine <=> Pyruvate + L-Glutamate  (cytosol)
   Genes: MAHDIM_01400
2. (R)-Lactate:NAD+ oxidoreductase, EC 1.1.1.28
   NAD + D-Lactate <=> H+ + Pyruvate + NADH  (cytosol)

L-alanine degradation III
1. L-Alanine:2-oxoglutarate aminotransferase, EC 2.6.1.2
   2-Oxoglutarate + L-Alanine <=> Pyruvate + L-Glutamate  (cytosol)
   Genes: MAHDIM_01400

L-alanine biosynthesis II
1. L-Alanine:2-oxoglutarate aminotransferase, EC 2.6.1.2
   2-Oxoglutarate + L-Alanine <=> Pyruvate + L-Glutamate  (cytosol)
   Genes: MAHDIM_01400

PWY-8189
1. L-Alanine:2-oxoglutarate aminotransferase, EC 2.6.1.2
   2-Oxoglutarate + L-Alanine <=> Pyruvate + L-Glutamate  (cytosol)
   Genes: MAHDIM_01400
2. pyruvate ferredoxin oxidoreductase, EC 1.2.7.1
   H+ + CO2 + Acetyl-CoA + 2 Reducedferredoxin <=> Pyruvate + CoA + 2 Oxidizedferredoxin  (cytosol)

trans-4-hydroxy-L-proline degradation II
1. 2,5-dioxopentanoate:NADP+ 5-oxidoreductase, EC 1.2.1.3, 1.1.1.70
   H2O + NADP + 2,5-Dioxopentanoate <=> 2 H+ + 2-Oxoglutarate + NADPH  (cytosol)
   Genes: MAHDIM_12250

L-arabinose degradation III
1. 2,5-dioxopentanoate:NADP+ 5-oxidoreductase, EC 1.2.1.3, 1.1.1.70
   H2O + NADP + 2,5-Dioxopentanoate <=> 2 H+ + 2-Oxoglutarate + NADPH  (cytosol)
   Genes: MAHDIM_12250
2. L-Arabinonate hydro-lyase, EC 4.2.1.25
   L-Arabinonate => H2O + 2-Dehydro-3-deoxy-L-pentonate  (cytosol)
   Genes: MAHDIM_06890

D-arabinose degradation III
1. 2,5-dioxopentanoate:NADP+ 5-oxidoreductase, EC 1.2.1.3, 1.1.1.70
   H2O + NADP + 2,5-Dioxopentanoate <=> 2 H+ + 2-Oxoglutarate + NADPH  (cytosol)
   Genes: MAHDIM_12250

D-galacturonate degradation II
1. 2,5-dioxopentanoate:NADP+ 5-oxidoreductase, EC 1.2.1.3, 1.1.1.70
   H2O + NADP + 2,5-Dioxopentanoate <=> 2 H+ + 2-Oxoglutarate + NADPH  (cytosol)
   Genes: MAHDIM_12250

D-galactarate degradation II
1. 2,5-dioxopentanoate:NADP+ 5-oxidoreductase, EC 1.2.1.3, 1.1.1.70
   H2O + NADP + 2,5-Dioxopentanoate <=> 2 H+ + 2-Oxoglutarate + NADPH  (cytosol)
   Genes: MAHDIM_12250

D-glucarate degradation II
1. 2,5-dioxopentanoate:NADP+ 5-oxidoreductase, EC 1.2.1.3, 1.1.1.70
   H2O + NADP + 2,5-Dioxopentanoate <=> 2 H+ + 2-Oxoglutarate + NADPH  (cytosol)
   Genes: MAHDIM_12250

D-glucuronate degradation II
1. 2,5-dioxopentanoate:NADP+ 5-oxidoreductase, EC 1.2.1.3, 1.1.1.70
   H2O + NADP + 2,5-Dioxopentanoate <=> 2 H+ + 2-Oxoglutarate + NADPH  (cytosol)
   Genes: MAHDIM_12250

D-xylose degradation III
1. 2,5-dioxopentanoate:NADP+ 5-oxidoreductase, EC 1.2.1.3, 1.1.1.70
   H2O + NADP + 2,5-Dioxopentanoate <=> 2 H+ + 2-Oxoglutarate + NADPH  (cytosol)
   Genes: MAHDIM_12250
2. D-Xylonate hydro-lyase, EC 4.2.1.82
   D-Xylonate => H2O + 2-Dehydro-3-deoxy-D-xylonate  (cytosol)
   Genes: MAHDIM_06890

L-lyxonate degradation
1. 2,5-dioxopentanoate:NADP+ 5-oxidoreductase, EC 1.2.1.3, 1.1.1.70
   H2O + NADP + 2,5-Dioxopentanoate <=> 2 H+ + 2-Oxoglutarate + NADPH  (cytosol)
   Genes: MAHDIM_12250

D-xylose degradation V
1. 2,5-dioxopentanoate:NADP+ 5-oxidoreductase, EC 1.2.1.3, 1.1.1.70
   H2O + NADP + 2,5-Dioxopentanoate <=> 2 H+ + 2-Oxoglutarate + NADPH  (cytosol)
   Genes: MAHDIM_12250
2. D-Xylonate hydro-lyase, EC 4.2.1.82
   D-Xylonate => H2O + 2-Dehydro-3-deoxy-D-xylonate  (cytosol)
   Genes: MAHDIM_06890

FeMo cofactor biosynthesis
1. acetyl-CoA:2-oxoglutarate C-acetyltransferase (thioester-hydrolysing, carboxymethyl forming), EC 2.3.3.14, 4.1.3.21
   H+ + CoA + Homocitrate <=> H2O + 2-Oxoglutarate + Acetyl-CoA  (cytosol)

oxalate degradation IV
1. oxalate:oxygen oxidoreductase, EC 1.2.3.4
   2 H+ + O2 + Oxalate => 2 CO2 + H2O2  (cytosol)
   Genes: MAHDIM_10025

superoxide radicals degradation
1. Superoxide:superoxide oxidoreductase, EC 1.15.1.1
   2 H+ + 2 O2- => O2 + H2O2  (cytosol)
   Genes: MAHDIM_02670

purine nucleobases degradation I (anaerobic)
1. ATP:acetate phosphotransferase, EC 2.7.2.1
   ATP + Acetate <=> ADP + Acetylphosphate  (cytosol)
   Genes: MAHDIM_11590 or MAHDIM_11595
2. 5,10-Methenyltetrahydrofolate 5-hydrolase(decyclizing), EC 3.5.4.9
   H2O + 5-10-Methenyltetrahydrofolate <=> H+ + 10-Formyltetrahydrofolate  (cytosol)
   Genes: MAHDIM_05015

glycine degradation (Stickland reaction)
1. ATP:acetate phosphotransferase, EC 2.7.2.1
   ATP + Acetate <=> ADP + Acetylphosphate  (cytosol)
   Genes: MAHDIM_11590 or MAHDIM_11595

glycine betaine biosynthesis IV (from glycine)
1. S-Adenosyl-L-methionine:glycine N-methyltransferase, EC 2.1.1.20
   S-Adenosyl-L-methionine + Glycine <=> H+ + S-Adenosyl-homocysteine + Sarcosine  (cytosol)
   Genes: MAHDIM_01780

glycine biosynthesis III
1. L-Alanine:glyoxylate aminotransferase, EC 2.6.1.44
   Glyoxalate + L-Alanine => Pyruvate + Glycine  (cytosol)
   Genes: MAHDIM_02840 or MAHDIM_04745

L-alanine degradation I
1. alanine racemase, EC 5.1.1.10, 5.1.1.1
   L-Alanine <=> D-Alanine  (cytosol)
   Genes: MAHDIM_04945

ansatrienin biosynthesis
1. alanine racemase, EC 5.1.1.10, 5.1.1.1
   L-Alanine <=> D-Alanine  (cytosol)
   Genes: MAHDIM_04945

PWY-8072
1. alanine racemase, EC 5.1.1.10, 5.1.1.1
   L-Alanine <=> D-Alanine  (cytosol)
   Genes: MAHDIM_04945

UDP-N-acetyl-D-galactosamine biosynthesis I
1. UDP-N-acetyl-D-glucosamine 4-epimerase, EC 5.1.3.2
   UDP-N-acetylglucosamine <=> UDP-N-acetyl-D-galactosamine  (cytosol)
   Genes: MAHDIM_01670 or MAHDIM_11410

teichuronic acid biosynthesis (B. subtilis 168)
1. UDP-N-acetyl-D-glucosamine 4-epimerase, EC 5.1.3.2
   UDP-N-acetylglucosamine <=> UDP-N-acetyl-D-galactosamine  (cytosol)
   Genes: MAHDIM_01670 or MAHDIM_11410

L-lysine degradation V
1. lysine racemase, EC 5.1.1.10, 5.1.1.5
   L-Lysine <=> D-Lysine  (cytosol)
   Genes: MAHDIM_04945
2. L-2-Aminoadipate:2-oxoglutarate aminotransferase, EC 2.6.1.39
   2-Oxoglutarate + L-2-Aminoadipate <=> L-Glutamate + 2-Oxoadipate  (cytosol)
   Genes: MAHDIM_00625 or MAHDIM_10410

3-dehydroquinate biosynthesis II (archaea)
1. ATP:L-aspartate 4-phosphotransferase, EC 2.7.2.4
   ATP + L-Aspartate <=> ADP + 4-Phospho-L-aspartate  (cytosol)
   Genes: MAHDIM_04450
2. L-Aspartate-4-semialdehyde:NADP+ oxidoreductase (phosphorylating), EC 1.2.1.11
   Phosphate + NADP + L-Aspartate4-semialdehyde <=> H+ + NADPH + 4-Phospho-L-aspartate  (cytosol)
   Genes: MAHDIM_09135

spermidine biosynthesis II
1. ATP:L-aspartate 4-phosphotransferase, EC 2.7.2.4
   ATP + L-Aspartate <=> ADP + 4-Phospho-L-aspartate  (cytosol)
   Genes: MAHDIM_04450
2. L-Aspartate-4-semialdehyde:NADP+ oxidoreductase (phosphorylating), EC 1.2.1.11
   Phosphate + NADP + L-Aspartate4-semialdehyde <=> H+ + NADPH + 4-Phospho-L-aspartate  (cytosol)
   Genes: MAHDIM_09135

grixazone biosynthesis
1. ATP:L-aspartate 4-phosphotransferase, EC 2.7.2.4
   ATP + L-Aspartate <=> ADP + 4-Phospho-L-aspartate  (cytosol)
   Genes: MAHDIM_04450
2. L-Aspartate-4-semialdehyde:NADP+ oxidoreductase (phosphorylating), EC 1.2.1.11
   Phosphate + NADP + L-Aspartate4-semialdehyde <=> H+ + NADPH + 4-Phospho-L-aspartate  (cytosol)
   Genes: MAHDIM_09135

L-methionine biosynthesis IV
1. ATP:L-aspartate 4-phosphotransferase, EC 2.7.2.4
   ATP + L-Aspartate <=> ADP + 4-Phospho-L-aspartate  (cytosol)
   Genes: MAHDIM_04450
2. L-Aspartate-4-semialdehyde:NADP+ oxidoreductase (phosphorylating), EC 1.2.1.11
   Phosphate + NADP + L-Aspartate4-semialdehyde <=> H+ + NADPH + 4-Phospho-L-aspartate  (cytosol)
   Genes: MAHDIM_09135

cremeomycin biosynthesis
1. ATP:L-aspartate 4-phosphotransferase, EC 2.7.2.4
   ATP + L-Aspartate <=> ADP + 4-Phospho-L-aspartate  (cytosol)
   Genes: MAHDIM_04450
2. L-Aspartate-4-semialdehyde:NADP+ oxidoreductase (phosphorylating), EC 1.2.1.11
   Phosphate + NADP + L-Aspartate4-semialdehyde <=> H+ + NADPH + 4-Phospho-L-aspartate  (cytosol)
   Genes: MAHDIM_09135

PWY-6559-2
1. ATP:L-aspartate 4-phosphotransferase, EC 2.7.2.4
   ATP + L-Aspartate <=> ADP + 4-Phospho-L-aspartate  (cytosol)
   Genes: MAHDIM_04450
2. L-Aspartate-4-semialdehyde:NADP+ oxidoreductase (phosphorylating), EC 1.2.1.11
   Phosphate + NADP + L-Aspartate4-semialdehyde <=> H+ + NADPH + 4-Phospho-L-aspartate  (cytosol)
   Genes: MAHDIM_09135

L-asparagine biosynthesis I
1. L-Aspartate:ammonia ligase (AMP-forming), EC 6.3.1.1
   ATP + NH3 + L-Aspartate => PPi + 2 H+ + AMP + L-Asparagine  (cytosol)
   Genes: MAHDIM_02410 or MAHDIM_12625
2. L-aspartate:L-glutamine amido-ligase (AMP-forming), EC 6.3.5.4
   H2O + ATP + L-Glutamine + L-Aspartate => PPi + 2 H+ + L-Glutamate + AMP + L-Asparagine  (cytosol)
   Genes: MAHDIM_12625

L-asparagine biosynthesis II
1. L-Aspartate:ammonia ligase (AMP-forming), EC 6.3.1.1
   ATP + NH3 + L-Aspartate => PPi + 2 H+ + AMP + L-Asparagine  (cytosol)
   Genes: MAHDIM_02410 or MAHDIM_12625

L-asparagine degradation I
1. L-Asparagine amidohydrolase, EC 3.5.1.38, 3.5.1.1
   H2O + L-Asparagine => NH3 + L-Aspartate  (cytosol)
   Genes: MAHDIM_04430

PWY-8402
1. L-Asparagine amidohydrolase, EC 3.5.1.38, 3.5.1.1
   H2O + L-Asparagine => NH3 + L-Aspartate  (cytosol)
   Genes: MAHDIM_04430

beta-alanine biosynthesis III
1. L-aspartate 1-carboxy-lyase (beta-alanine-forming), EC 4.1.1.15
   H+ + L-Aspartate => CO2 + beta-Alanine  (cytosol)
   Genes: MAHDIM_07345

5,6-dimethylbenzimidazole biosynthesis I (aerobic)
1. ATP:riboflavin 5'-phosphotransferase, EC 2.7.1.26
   Riboflavin + ATP => H+ + ADP + FMN  (cytosol)
   Genes: MAHDIM_06435

roseoflavin biosynthesis
1. ATP:riboflavin 5'-phosphotransferase, EC 2.7.1.26
   Riboflavin + ATP => H+ + ADP + FMN  (cytosol)
   Genes: MAHDIM_06435

L-ornithine degradation II (Stickland reaction)
1. L-Arginine iminohydrolase, EC 3.5.3.6
   H2O + L-Arginine => Citrulline + NH3  (cytosol)
   Genes: MAHDIM_11705
2. Carbamoyl-phosphate:L-ornithine carbamoyltransferase, EC 2.1.3.3
   Carbamoylphosphate + Ornithine => Phosphate + H+ + Citrulline  (cytosol)
   Genes: MAHDIM_04755 or MAHDIM_09605 or MAHDIM_11700

PWY4
1. L-Arginine iminohydrolase, EC 3.5.3.6
   H2O + L-Arginine => Citrulline + NH3  (cytosol)
   Genes: MAHDIM_11705

D-cycloserine biosynthesis
1. acetyl-CoA:L-serine O-acetyltransferase, EC 2.3.1.30
   Acetyl-CoA + L-Serine => CoA + O-Acetyl-L-serine  (cytosol)
   Genes: MAHDIM_10780

N-3-oxalyl-L-2,3-diaminopropanoate biosynthesis
1. acetyl-CoA:L-serine O-acetyltransferase, EC 2.3.1.30
   Acetyl-CoA + L-Serine => CoA + O-Acetyl-L-serine  (cytosol)
   Genes: MAHDIM_10780
2. Oxalyl-CoA:L-2,3-diaminopropanoate N3-oxalyltransferase, EC 2.3.1.58
   Oxalyl-CoA + L-2,3-Diaminopropionate => H+ + CoA + N3-Oxalyl-L-2,3-diaminopropanoate  (cytosol)
   Genes: MAHDIM_02975 or MAHDIM_04660

thiamine salvage III
1. ATP:thiamine diphosphotransferase, EC 2.7.6.2
   ATP + Thiamin => H+ + TPP + AMP  (cytosol)
2. ATP:thiamine-diphosphate phosphotransferase, EC 2.7.6.2
   TPP + ATP => ADP + Thiamin triphosphate  (cytosol)

thiamine triphosphate metabolism
1. ATP:thiamine-diphosphate phosphotransferase, EC 2.7.6.2
   TPP + ATP => ADP + Thiamin triphosphate  (cytosol)

(S)-reticuline biosynthesis I
1. L-Tryptophan:2-oxoglutarate aminotransferase, EC 2.6.1.1, 2.6.1.57, 2.6.1.27
   2-Oxoglutarate + L-Tryptophan <=> L-Glutamate + Indolepyruvate  (cytosol)
   Genes: MAHDIM_00625 or MAHDIM_01400 or MAHDIM_10410
2. 5-Hydroxy-L-tryptophan:2-oxoglutarate aminotransferase, EC 2.6.1.1, 2.6.1.57, 2.6.1.27
   2-Oxoglutarate + 5-Hydroxy-L-tryptophan <=> L-Glutamate + 5-Hydroxyindolepyruvate  (cytosol)
   Genes: MAHDIM_00625 or MAHDIM_01400 or MAHDIM_10410